A KEGG organism pathway
Organism: Corynebacterium pseudotuberculosis FRC41 (Prokaryotes > Bacteria > Actinomycetota > Corynebacterium)
Projected from a reference pathway through KEGG orthologs, so not all of it need apply to this organism.

Reactions
  UDP-glucose => UDP-glucuronate. UDP-glucose + H2O + 2 NAD+ <=> UDP-glucuronate + 2 NADH + 2 H+ (R00286, EC 1.1.1.22). Catalysed by UDPglucose 6-dehydrogenase: CPFRC_09765.
  Ascorbate => L-Ascorbate 6-phosphate. Protein N(pi)-phospho-L-histidine + Ascorbate <=> Protein histidine + L-Ascorbate 6-phosphate (R07671, EC 2.7.1.194). Catalysed by ascorbate PTS system EIIA or EIIAB component: CPFRC_00415; ascorbate PTS system EIIC component: CPFRC_00420.

Name of this pathway: Ascorbate and aldarate metabolism - Corynebacterium pseudotuberculosis FRC41
KEGG pathway cpu00053
Class: Metabolism > Carbohydrate metabolism
